Cardiolipin Biosynthesis CL(18:0/20:5(5Z,8Z,11Z,14Z,17Z)/20:4(5Z,8Z,11Z,14Z)/20:5(5Z,8Z,11Z,14Z,17Z)) (SMP0213255)

Organism: Homo sapiens
Category: Metabolite Pathway / Metabolic

Summary:
Cardiolipin (CL) is an important component of the inner mitochondrial membrane where it constitutes about 20% of the total lipid composition. It is essential for the optimal function of numerous enzymes that are involved in mitochondrial energy metabolism (Wikipedia). Cardiolipin biosynthesis occurs mainly in the mitochondria, but there also exists an alternative synthesis route for CDP-diacylglycerol that takes place in the endoplasmic reticulum. This second route may supplement this pathway. All membrane-localized enzymes are coloured dark green in the image. First, dihydroxyacetone phosphate (or glycerone phosphate) from glycolysis is used by the cytosolic enzyme glycerol-3-phosphate dehydrogenase [NAD(+)] to synthesize sn-glycerol 3-phosphate. Second, the mitochondrial outer membrane enzyme glycerol-3-phosphate acyltransferase esterifies an acyl-group to the sn-1 position of sn-glycerol 3-phosphate to form 1-acyl-sn-glycerol 3-phosphate (lysophosphatidic acid or LPA). Third, the enzyme 1-acyl-sn-glycerol-3-phosphate acyltransferase converts LPA into phosphatidic acid (PA or 1,2-diacyl-sn-glycerol 3-phosphate) by esterifying an acyl-group to the sn-2 position of the glycerol backbone. PA is then transferred to the inner mitochondrial membrane to continue cardiolipin synthesis. Fourth, magnesium-dependent phosphatidate cytidylyltransferase catalyzes the conversion of PA into CDP-diacylglycerol. Fifth, CDP-diacylglycerol--glycerol-3-phosphate 3-phosphatidyltransferase synthesizes phosphatidylglycerophosphate (PGP). Sixth, phosphatidylglycerophosphatase and protein-tyrosine phosphatase dephosphorylates PGP to form phosphatidylglycerol (PG). Last, cardiolipin synthase catalyzes the synthesis of cardiolipin by transferring a phosphatidyl group from a second CDP-diacylglycerol to PG. It requires a divalent metal cation cofactor.

Proteins:
Glycerol-3-phosphate dehydrogenase [NAD(+)], cytoplasmic (GPD1, P21695); 1-Acyl-sn-glycerol-3-phosphate acyltransferase epsilon (AGPAT5, Q9NUQ2); Phosphatidate cytidylyltransferase 2 (CDS2, O95674); CDP-diacylglycerol--glycerol-3-phosphate 3-phosphatidyltransferase, mitochondrial (PGS1, Q32NB8); Phosphatidylglycerophosphatase and protein-tyrosine phosphatase 1 (PTPMT1, Q8WUK0); Cardiolipin synthase (CRLS1, Q9UJA2); Glycerol-3-phosphate acyltransferase

Genes in the diagram:
GPAM

Metabolites:
CDP-DG(18:0/20:5(5Z,8Z,11Z,14Z,17Z)); CDP-DG(20:4(5Z,8Z,11Z,14Z)/20:5(5Z,8Z,11Z,14Z,17Z)); Coenzyme A; Cytidine monophosphate; Cytidine triphosphate; Dihydroxyacetone phosphate; Eicosapentaenoyl-CoA; Glycerol 3-phosphate; Heptadecanoyl-CoA; Hydrogen Ion; LysoPA(18:0/0:0); NAD; NADH; PA(18:0/20:5(5Z,8Z,11Z,14Z,17Z)); PG(16:0/16:0); PGP(18:0/20:5(5Z,8Z,11Z,14Z,17Z)); Phosphate; Pyrophosphate; Water

Reactions among these elements:
1. Dihydroxyacetone phosphate + NADH => Glycerol 3-phosphate + NAD; catalyst: Glycerol-3-phosphate dehydrogenase [NAD(+)], cytoplasmic (GPD1)
2. CDP-DG(18:0/20:5(5Z,8Z,11Z,14Z,17Z)) + Glycerol 3-phosphate => PGP(18:0/20:5(5Z,8Z,11Z,14Z,17Z)) + Cytidine monophosphate; catalyst: CDP-diacylglycerol--glycerol-3-phosphate 3-phosphatidyltransferase, mitochondrial
3. LysoPA(18:0/0:0) + Eicosapentaenoyl-CoA => Coenzyme A + PA(18:0/20:5(5Z,8Z,11Z,14Z,17Z)); catalyst: 1-Acyl-sn-glycerol-3-phosphate acyltransferase epsilon

References:
PMID 16678169, PMID 21173190, PMID 22409430, PMID 18238778, PMID 16460752, PMID 24549054, PMID 7772607, PMID 14702039, PMID 17974005